Glycine, serine and threonine metabolism in an organism or community that the file does not name
Subsystem of SRR9222150.asm1 (Gibbons-Lab/2021_microbiome_course_data), a genome-scale metabolic model of an organism or community that the file does not name. It holds 8 reactions and 11 genes.
The model file names no subsystems; reactions are grouped by the subsystem or pathway that their identifiers have in BiGG, VMH, KEGG or MetaCyc, so a group may be only a fragment of its pathway.

1. CHOLD3
   Choline + NADP+ => Betaine aldehyde + H+ + NADPH  (cytosol)
   Genes: k141_136_45

2. Betaine-aldehyde dehydrogenase (BETALDHx), EC 1.2.1.8
   Betaine aldehyde + H2O + NAD+ => Glycine betaine + 2 H+ + NADH  (cytosol)
   Genes: k141_146_325
   Rhea 15305, 15306; KEGG R02565; MetaNetX MNXR96237

3. Glycine-cleavage complex (GCCa), EC 1.4.4.2
   Glycine + H+ + Lipoylprotein S2X => S Aminomethyldihydrolipoylprotein CH6NS2X + CO2  (cytosol)
   Genes: k141_250_21 or (k141_250_21 and k141_72_44) or (k141_136_38 and k141_250_21 and k141_66_40)
   KEGG R03425; MetaNetX MNXR100067

4. 2-Oxobutanoate dehydrogenase, cytosolic (OBDHc)
   2-Oxobutanoate + CoA + NAD+ => CO2 + NADH + Propanoyl-CoA  (cytosol)
   Genes: (k141_136_36 and k141_136_38) or (k141_136_36 and k141_198_9)
   Rhea 33223, 33224; MetaNetX MNXR102133

5. SERDA
   L-Serine => 2-aminoprop-2-enoate + H2O + H+  (cytosol)
   Genes: k141_220_18

6. APDH
   2-aminoprop-2-enoate + H2O + H+ => Ammonium + Pyruvate  (cytosol)

7. Serine racemase (SERR), EC 5.1.1.10, 5.1.1.18
   L-Serine <=> D-Serine  (cytosol)
   Genes: k141_36_52
   Rhea 10980, 10981; KEGG R00589; MetaNetX MNXR104348

8. L-serine ammonia-lyase (SER_AL), EC 4.3.1.15, 4.3.1.17, 4.3.1.19
   L-Serine => H+ + Ammonia + Pyruvate  (cytosol)
   Genes: k141_199_85
   Rhea 19169, 19170; KEGG R00220, R00223; MetaNetX MNXR104339

Genes: k141_146_325, k141_136_45, k141_250_21, k141_72_44, k141_136_38, k141_66_40, k141_136_36, k141_198_9, k141_220_18, k141_36_52, k141_199_85